Pathway: Metabolic pathways - Streptomonospora litoralis (part 1 of 8)
KEGG pathway strr01100
Organism: Streptomonospora litoralis (Prokaryotes > Bacteria > Actinomycetota > Streptomonospora)
Genes are placed on KEGG's reference pathway by orthology. The organism may not use every step.
Class: Pathway map

Citrate cycle (TCA cycle, Krebs cycle) (module M00009, complete in this genome)
1. Acetyl-CoA + Oxaloacetate <=> Citrate. Citrate + CoA <=> Acetyl-CoA + H2O + Oxaloacetate (R00351, EC 2.3.3.1). Catalysed by citrate synthase: citA (EKD16_02360), gltA1 (EKD16_15895), gltA2 (EKD16_23190).
2. Citrate <=> Isocitrate. Citrate <=> cis-Aconitate + H2O (R01325, EC 4.2.1.3). Catalysed by aconitate hydratase: acnA (EKD16_14725), dmdA (EKD16_15920). Then: Isocitrate <=> cis-Aconitate + H2O (R01900, EC 4.2.1.3). Catalysed by aconitate hydratase: acnA, dmdA. Alternatively: Citrate <=> Isocitrate (R01324, EC 4.2.1.3). Catalysed by aconitate hydratase: acnA, dmdA.
3. Isocitrate <=> 2-Oxoglutarate. Isocitrate + NADP+ <=> Oxalosuccinate + NADPH + H+ (R01899, EC 1.1.1.42). Catalysed by isocitrate dehydrogenase: icd (EKD16_03055). Then: Oxalosuccinate <=> 2-Oxoglutarate + CO2 (R00268, EC 1.1.1.42). Catalysed by isocitrate dehydrogenase: icd. Alternatively: Isocitrate + NADP+ <=> 2-Oxoglutarate + CO2 + NADPH + H+ (R00267, EC 1.1.1.42). Catalysed by isocitrate dehydrogenase: icd.
4. 2-Oxoglutarate + Enzyme N6-(lipoyl)lysine => [Dihydrolipoyllysine-residue succinyltransferase] S-succinyldihydrolipoyllysine. 2-Oxoglutarate + Thiamin diphosphate <=> 3-Carboxy-1-hydroxypropyl-ThPP + CO2 (R00621, EC 1.2.4.2). Catalysed by multifunctional 2-oxoglutarate metabolism enzyme: kgd (EKD16_04440). Then: 3-Carboxy-1-hydroxypropyl-ThPP + Enzyme N6-(lipoyl)lysine <=> [Dihydrolipoyllysine-residue succinyltransferase] S-succinyldihydrolipoyllysine + Thiamin diphosphate (R03316, EC 1.2.4.2). Catalysed by multifunctional 2-oxoglutarate metabolism enzyme: kgd. Alternatively: 2-Oxoglutarate + Enzyme N6-(lipoyl)lysine <=> [Dihydrolipoyllysine-residue succinyltransferase] S-succinyldihydrolipoyllysine + CO2 (R01700, EC 1.2.4.2). Catalysed by multifunctional 2-oxoglutarate metabolism enzyme: kgd.
5. [Dihydrolipoyllysine-residue succinyltransferase] S-succinyldihydrolipoyllysine => Succinyl-CoA + Enzyme N6-(dihydrolipoyl)lysine. Succinyl-CoA + Enzyme N6-(dihydrolipoyl)lysine <=> CoA + [Dihydrolipoyllysine-residue succinyltransferase] S-succinyldihydrolipoyllysine (R02570, EC 2.3.1.61). Catalysed by multifunctional 2-oxoglutarate metabolism enzyme: kgd.
6. Enzyme N6-(dihydrolipoyl)lysine <=> Enzyme N6-(lipoyl)lysine. Enzyme N6-(dihydrolipoyl)lysine + NAD+ <=> Enzyme N6-(lipoyl)lysine + NADH + H+ (R07618, EC 1.8.1.4). Catalysed by dihydrolipoyl dehydrogenase: lpd (EKD16_09870).
* Alternative to steps 4-5: 2-Oxoglutarate <=> Succinyl-CoA. 2 Reduced ferredoxin + Succinyl-CoA + CO2 + 2 H+ <=> 2 Oxidized ferredoxin + 2-Oxoglutarate + CoA (R01197, EC 1.2.7.11, 1.2.7.3). Catalysed by 2-oxoglutarate/2-oxoacid ferredoxin oxidoreductase subunit alpha: korA (EKD16_21255); 2-oxoglutarate/2-oxoacid ferredoxin oxidoreductase subunit beta: korB (EKD16_21260).
7. Succinyl-CoA <=> Succinate. ATP + Succinate + CoA <=> ADP + Orthophosphate + Succinyl-CoA (R00405, EC 6.2.1.5). Catalysed by succinyl-CoA synthetase alpha subunit: sucD1 (EKD16_03015), sucD2 (EKD16_12180); succinyl-CoA synthetase beta subunit: sucC1 (EKD16_03010), sucC2 (EKD16_12175).
8. Succinate <=> Fumarate. Quinone + Succinate <=> Hydroquinone + Fumarate (R02164, EC 1.3.5.1). Catalysed by succinate dehydrogenase flavoprotein subunit: sdhA (EKD16_03745), frdA (EKD16_03765); succinate dehydrogenase iron-sulfur subunit: frdB1 (EKD16_03740), frdB2 (EKD16_03770); succinate dehydrogenase cytochrome b subunit: EKD16_03760.
9. Fumarate <=> (S)-Malate. (S)-Malate <=> Fumarate + H2O (R01082, EC 4.2.1.2). Catalysed by fumarate hydratase, class II: fumC (EKD16_03480).
10. (S)-Malate <=> Oxaloacetate. (S)-Malate + NAD+ <=> Oxaloacetate + NADH + H+ (R00342, EC 1.1.1.37). Catalysed by malate dehydrogenase: mdh (EKD16_08000).

Pentose phosphate pathway (Pentose phosphate cycle) (module M00004, complete in this genome)
1. beta-D-Glucose 6-phosphate <=> D-Glucono-1,5-lactone 6-phosphate. beta-D-Glucose 6-phosphate + NADP+ <=> D-Glucono-1,5-lactone 6-phosphate + NADPH + H+ (R02736, EC 1.1.1.363, 1.1.1.49). Catalysed by glucose-6-phosphate 1-dehydrogenase: zwf (EKD16_16155). Alternatively: beta-D-Glucose 6-phosphate + NAD+ <=> D-Glucono-1,5-lactone 6-phosphate + NADH + H+ (R10907, EC 1.1.1.363). Catalysed by glucose-6-phosphate 1-dehydrogenase: zwf.
2. D-Glucono-1,5-lactone 6-phosphate <=> 6-Phospho-D-gluconate. D-Glucono-1,5-lactone 6-phosphate + H2O <=> 6-Phospho-D-gluconate (R02035, EC 3.1.1.31). Catalysed by 6-phosphogluconolactonase: pgl2 (EKD16_16165); 6-phosphogluconolactonase: pgl1 (EKD16_06605).
3. 6-Phospho-D-gluconate <=> D-Ribulose 5-phosphate. 6-Phospho-D-gluconate + NADP+ <=> D-Ribulose 5-phosphate + CO2 + NADPH + H+ (R01528, EC 1.1.1.44). Catalysed by 6-phosphogluconate dehydrogenase: gntZ (EKD16_00015), gndA (EKD16_08695). Alternatively: 6-Phospho-D-gluconate + NAD+ <=> D-Ribulose 5-phosphate + CO2 + NADH + H+ (R10221, EC 1.1.1.343). Catalysed by 6-phosphogluconate dehydrogenase: gntZ, gndA.
4. D-Ribulose 5-phosphate <=> D-Xylulose 5-phosphate (R01529, EC 5.1.3.1). Catalysed by ribulose-phosphate 3-epimerase: rpe (EKD16_10345).
5. From the product of step 3: D-Ribulose 5-phosphate <=> D-Ribose 5-phosphate. D-Ribose 5-phosphate <=> D-Ribulose 5-phosphate (R01056, EC 5.3.1.6). Catalysed by ribose 5-phosphate isomerase B: ywlF (EKD16_11335), rpiB (EKD16_17995).
6. D-Ribose 5-phosphate + D-Xylulose 5-phosphate <=> Sedoheptulose 7-phosphate + D-Glyceraldehyde 3-phosphate. Sedoheptulose 7-phosphate + D-Glyceraldehyde 3-phosphate <=> D-Ribose 5-phosphate + D-Xylulose 5-phosphate (R01641, EC 2.2.1.1). Catalysed by transketolase: tkt1 (EKD16_15030), tkt2 (EKD16_16145), fas3 (EKD16_20385), fas4 (EKD16_20390).
7. Sedoheptulose 7-phosphate + D-Glyceraldehyde 3-phosphate <=> D-Erythrose 4-phosphate + D-Fructose 6-phosphate (R08575, EC 2.2.1.2). Catalysed by transaldolase: tal (EKD16_16150).
8. D-Erythrose 4-phosphate + D-Xylulose 5-phosphate <=> D-Fructose 6-phosphate + D-Glyceraldehyde 3-phosphate. D-Fructose 6-phosphate + D-Glyceraldehyde 3-phosphate <=> D-Erythrose 4-phosphate + D-Xylulose 5-phosphate (R01067, EC 2.2.1.1). Catalysed by transketolase: tkt1, tkt2, fas3, fas4.
9. D-Fructose 6-phosphate <=> alpha-D-Glucose 6-phosphate. alpha-D-Glucose 6-phosphate <=> D-Fructose 6-phosphate (R13199, EC 5.3.1.9). Catalysed by glucose-6-phosphate isomerase: pgi (EKD16_23125).
10. alpha-D-Glucose 6-phosphate <=> beta-D-Glucose 6-phosphate (R02739, EC 5.3.1.9). Catalysed by glucose-6-phosphate isomerase: pgi.

Valine/isoleucine biosynthesis, pyruvate => valine / 2-oxobutanoate => isoleucine (module M00019, complete in this genome)
1. Pyruvate <=> (S)-2-Acetolactate. (S)-2-Acetolactate + CO2 <=> 2 Pyruvate (R00226, EC 2.2.1.6). Catalysed by acetolactate synthase I/II/III large subunit: ilvB1 (EKD16_05815), ilvB2 (EKD16_10605), mdlC (EKD16_12685); acetolactate synthase I/III small subunit: ilvH (EKD16_05820).
2. (S)-2-Acetolactate <=> 3-Hydroxy-3-methyl-2-oxobutanoic acid (R05071, EC 1.1.1.86). Catalysed by ketol-acid reductoisomerase: ilvC (EKD16_05825).
3. 3-Hydroxy-3-methyl-2-oxobutanoic acid => (R)-2,3-Dihydroxy-3-methylbutanoate. (R)-2,3-Dihydroxy-3-methylbutanoate + NADP+ <=> 3-Hydroxy-3-methyl-2-oxobutanoic acid + NADPH + H+ (R04440, EC 1.1.1.86). Catalysed by ketol-acid reductoisomerase: ilvC.
* Alternative to steps 2-3: (S)-2-Acetolactate => (R)-2,3-Dihydroxy-3-methylbutanoate. (R)-2,3-Dihydroxy-3-methylbutanoate + NADP+ <=> (S)-2-Acetolactate + NADPH + H+ (R04439, EC 1.1.1.86). Catalysed by ketol-acid reductoisomerase: ilvC.
4. (R)-2,3-Dihydroxy-3-methylbutanoate <=> 3-Methyl-2-oxobutanoic acid. (R)-2,3-Dihydroxy-3-methylbutanoate <=> 3-Methyl-2-oxobutanoic acid + H2O (R04441, EC 4.2.1.9). Catalysed by dihydroxy-acid dehydratase: ilvD (EKD16_18045).
5. 3-Methyl-2-oxobutanoic acid <=> L-Valine. L-Valine + 2-Oxoglutarate <=> 3-Methyl-2-oxobutanoic acid + L-Glutamate (R01214, EC 2.6.1.42). Catalysed by branched-chain amino acid aminotransferase: ilvE1 (EKD16_05845), ilvE2 (EKD16_09495).
6. New starting compound: 2-Oxobutanoate <=> (S)-2-Aceto-2-hydroxybutanoate. Pyruvate + 2-Oxobutanoate <=> (S)-2-Aceto-2-hydroxybutanoate + CO2 (R08648, EC 2.2.1.6). Catalysed by acetolactate synthase I/II/III large subunit: ilvB1, ilvB2, mdlC; acetolactate synthase I/III small subunit: ilvH.
7. (S)-2-Aceto-2-hydroxybutanoate <=> (R)-3-Hydroxy-3-methyl-2-oxopentanoate (R05069, EC 1.1.1.86). Catalysed by ketol-acid reductoisomerase: ilvC.
8. (R)-3-Hydroxy-3-methyl-2-oxopentanoate => (R)-2,3-Dihydroxy-3-methylpentanoate. (R)-2,3-Dihydroxy-3-methylpentanoate + NADP+ <=> (R)-3-Hydroxy-3-methyl-2-oxopentanoate + NADPH + H+ (R05068, EC 1.1.1.86). Catalysed by ketol-acid reductoisomerase: ilvC.
9. (R)-2,3-Dihydroxy-3-methylpentanoate <=> (S)-3-Methyl-2-oxopentanoic acid. (R)-2,3-Dihydroxy-3-methylpentanoate <=> (S)-3-Methyl-2-oxopentanoic acid + H2O (R05070, EC 4.2.1.9). Catalysed by dihydroxy-acid dehydratase: ilvD.
10. (S)-3-Methyl-2-oxopentanoic acid <=> L-Isoleucine. L-Isoleucine + 2-Oxoglutarate <=> (S)-3-Methyl-2-oxopentanoic acid + L-Glutamate (R02199, EC 2.6.1.42). Catalysed by branched-chain amino acid aminotransferase: ilvE1, ilvE2.

De novo purine biosynthesis, PRPP + glutamine => IMP (module M00048, complete in this genome)
1. 5-Phospho-alpha-D-ribose 1-diphosphate + L-Glutamine <=> 5-Phosphoribosylamine. 5-Phosphoribosylamine + Diphosphate + L-Glutamate <=> L-Glutamine + 5-Phospho-alpha-D-ribose 1-diphosphate + H2O (R01072, EC 2.4.2.14). Catalysed by amidophosphoribosyltransferase: purF (EKD16_01575).
2. 5-Phosphoribosylamine <=> 5'-Phosphoribosylglycinamide. ATP + 5-Phosphoribosylamine + Glycine <=> ADP + Orthophosphate + 5'-Phosphoribosylglycinamide (R04144, EC 6.3.4.13). Catalysed by phosphoribosylamine---glycine ligase: purD (EKD16_23950).
3. 5'-Phosphoribosylglycinamide <=> 5'-Phosphoribosyl-N-formylglycinamide. 10-Formyltetrahydrofolate + 5'-Phosphoribosylglycinamide <=> Tetrahydrofolate + 5'-Phosphoribosyl-N-formylglycinamide (R04325, EC 2.1.2.2). Catalysed by phosphoribosylglycinamide formyltransferase 1: purN (EKD16_03030).
4. 5'-Phosphoribosyl-N-formylglycinamide <=> 2-(Formamido)-N1-(5'-phosphoribosyl)acetamidine. ATP + 5'-Phosphoribosyl-N-formylglycinamide + L-Glutamine + H2O <=> ADP + Orthophosphate + 2-(Formamido)-N1-(5'-phosphoribosyl)acetamidine + L-Glutamate (R04463, EC 6.3.5.3). Catalysed by phosphoribosylformylglycinamidine synthase subunit PurS: EKD16_01190; phosphoribosylformylglycinamidine synthase subunit PurQ / glutaminase: purQ (EKD16_01180); phosphoribosylformylglycinamidine synthase subunit PurL: purL (EKD16_01170).
5. 2-(Formamido)-N1-(5'-phosphoribosyl)acetamidine <=> Aminoimidazole ribotide. ATP + 2-(Formamido)-N1-(5'-phosphoribosyl)acetamidine <=> ADP + Orthophosphate + Aminoimidazole ribotide (R04208, EC 6.3.3.1). Catalysed by phosphoribosylformylglycinamidine cyclo-ligase: purM (EKD16_01570).
6. Aminoimidazole ribotide <=> 5-Carboxyamino-1-(5-phospho-D-ribosyl)imidazole. ATP + Aminoimidazole ribotide + HCO3- <=> ADP + Orthophosphate + 5-Carboxyamino-1-(5-phospho-D-ribosyl)imidazole (R07404, EC 6.3.4.18). Catalysed by 5-(carboxyamino)imidazole ribonucleotide synthase: purK (EKD16_03180).
7. 5-Carboxyamino-1-(5-phospho-D-ribosyl)imidazole <=> 1-(5-Phospho-D-ribosyl)-5-amino-4-imidazolecarboxylate (R07405, EC 5.4.99.18). Catalysed by 5-(carboxyamino)imidazole ribonucleotide mutase: purE (EKD16_03210).
8. 1-(5-Phospho-D-ribosyl)-5-amino-4-imidazolecarboxylate <=> 1-(5'-Phosphoribosyl)-5-amino-4-(N-succinocarboxamide)-imidazole. ATP + 1-(5-Phospho-D-ribosyl)-5-amino-4-imidazolecarboxylate + L-Aspartate <=> ADP + Orthophosphate + 1-(5'-Phosphoribosyl)-5-amino-4-(N-succinocarboxamide)-imidazole (R04591, EC 6.3.2.6). Catalysed by phosphoribosylaminoimidazole-succinocarboxamide synthase: purC (EKD16_21510).
9. 1-(5'-Phosphoribosyl)-5-amino-4-(N-succinocarboxamide)-imidazole <=> 1-(5'-Phosphoribosyl)-5-amino-4-imidazolecarboxamide. 1-(5'-Phosphoribosyl)-5-amino-4-(N-succinocarboxamide)-imidazole <=> Fumarate + 1-(5'-Phosphoribosyl)-5-amino-4-imidazolecarboxamide (R04559, EC 4.3.2.2). Catalysed by adenylosuccinate lyase: purB (EKD16_23955).
10. 1-(5'-Phosphoribosyl)-5-amino-4-imidazolecarboxamide <=> 1-(5'-Phosphoribosyl)-5-formamido-4-imidazolecarboxamide. 10-Formyltetrahydrofolate + 1-(5'-Phosphoribosyl)-5-amino-4-imidazolecarboxamide <=> Tetrahydrofolate + 1-(5'-Phosphoribosyl)-5-formamido-4-imidazolecarboxamide (R04560, EC 2.1.2.3). Catalysed by phosphoribosylaminoimidazolecarboxamide formyltransferase / IMP cyclohydrolase: purH (EKD16_03035).
11. 1-(5'-Phosphoribosyl)-5-formamido-4-imidazolecarboxamide <=> IMP. IMP + H2O <=> 1-(5'-Phosphoribosyl)-5-formamido-4-imidazolecarboxamide (R01127, EC 3.5.4.10). Catalysed by phosphoribosylaminoimidazolecarboxamide formyltransferase / IMP cyclohydrolase: purH.

Glycolysis (Embden-Meyerhof pathway), glucose => pyruvate (module M00001, complete in this genome)
1. alpha-D-Glucose <=> alpha-D-Glucose 6-phosphate. ATP + alpha-D-Glucose <=> ADP + alpha-D-Glucose 6-phosphate (R01786, EC 2.7.1.2). Catalysed by glucokinase: glk (EKD16_12455); glucokinase: glkA (EKD16_02470). Alternatively: Polyphosphate + alpha-D-Glucose <=> Polyphosphate + alpha-D-Glucose 6-phosphate (R02189, EC 2.7.1.63). Catalysed by polyphosphate glucokinase: ppgK (EKD16_11880).
2. alpha-D-Glucose 6-phosphate <=> D-Fructose 6-phosphate. Reaction R13199 (pgi), as in step 9 of module M00004.
3. D-Fructose 6-phosphate <=> D-Fructose 1,6-bisphosphate. ATP + D-Fructose 6-phosphate <=> ADP + D-Fructose 1,6-bisphosphate (R00756, EC 2.7.1.11). Catalysed by ATP-dependent phosphofructokinase / diphosphate-dependent phosphofructokinase: pfkA1 (EKD16_10130).
4. D-Fructose 1,6-bisphosphate <=> Glycerone phosphate + D-Glyceraldehyde 3-phosphate (R01068, EC 4.1.2.13). Catalysed by fructose-bisphosphate aldolase, class II: fba (EKD16_23935).
5. Glycerone phosphate <=> D-Glyceraldehyde 3-phosphate. D-Glyceraldehyde 3-phosphate <=> Glycerone phosphate (R01015, EC 5.3.1.1). Catalysed by triosephosphate isomerase (TIM): tpiA (EKD16_16330).
6. D-Glyceraldehyde 3-phosphate <=> 3-Phospho-D-glyceroyl phosphate. D-Glyceraldehyde 3-phosphate + Orthophosphate + NAD+ <=> 3-Phospho-D-glyceroyl phosphate + NADH + H+ (R01061, EC 1.2.1.12). Catalysed by glyceraldehyde 3-phosphate dehydrogenase (phosphorylating): gap2 (EKD16_16340).
7. 3-Phospho-D-glyceroyl phosphate <=> 3-Phospho-D-glycerate. ATP + 3-Phospho-D-glycerate <=> ADP + 3-Phospho-D-glyceroyl phosphate (R01512, EC 2.7.2.3). Catalysed by phosphoglycerate kinase: pgk (EKD16_16335).
8. 3-Phospho-D-glycerate <=> 2-Phospho-D-glycerate. 2-Phospho-D-glycerate <=> 3-Phospho-D-glycerate (R01518, EC 5.4.2.11). Catalysed by 2,3-bisphosphoglycerate-dependent phosphoglycerate mutase: gpmA (EKD16_01840).
9. 2-Phospho-D-glycerate <=> Phosphoenolpyruvate. 2-Phospho-D-glycerate <=> Phosphoenolpyruvate + H2O (R00658, EC 4.2.1.11). Catalysed by enolase 1/2/3: eno (EKD16_20230).
10. Phosphoenolpyruvate <=> Pyruvate. ATP + Pyruvate <=> ADP + Phosphoenolpyruvate (R00200, EC 2.7.1.40). Catalysed by pyruvate kinase: pyk (EKD16_10895).

Histidine biosynthesis, PRPP => histidine (module M00026, complete in this genome)
1. 5-Phospho-alpha-D-ribose 1-diphosphate <=> 1-(5-Phospho-D-ribosyl)-ATP. 1-(5-Phospho-D-ribosyl)-ATP + Diphosphate <=> ATP + 5-Phospho-alpha-D-ribose 1-diphosphate (R01071, EC 2.4.2.17). Catalysed by ATP phosphoribosyltransferase: hisG (EKD16_01030).
2. 1-(5-Phospho-D-ribosyl)-ATP <=> Phosphoribosyl-AMP. 1-(5-Phospho-D-ribosyl)-ATP + H2O <=> Phosphoribosyl-AMP + Diphosphate (R04035, EC 3.6.1.31). Catalysed by phosphoribosyl-ATP pyrophosphohydrolase: hisE (EKD16_01025).
3. Phosphoribosyl-AMP <=> 5-(5-Phospho-D-ribosylaminoformimino)-1-(5-phosphoribosyl)-imidazole-4-carboxamide. Phosphoribosyl-AMP + H2O <=> 5-(5-Phospho-D-ribosylaminoformimino)-1-(5-phosphoribosyl)-imidazole-4-carboxamide (R04037, EC 3.5.4.19). Catalysed by phosphoribosyl-AMP cyclohydrolase: EKD16_10765.
4. 5-(5-Phospho-D-ribosylaminoformimino)-1-(5-phosphoribosyl)-imidazole-4-carboxamide <=> N-(5'-Phospho-D-1'-ribulosylformimino)-5-amino-1-(5''-phospho-D-ribosyl)-4-imidazolecarboxamide (R04640, EC 5.3.1.16). Catalysed by phosphoribosyl isomerase A: priA2 (EKD16_10730).
5. N-(5'-Phospho-D-1'-ribulosylformimino)-5-amino-1-(5''-phospho-D-ribosyl)-4-imidazolecarboxamide <=> D-erythro-1-(Imidazol-4-yl)glycerol 3-phosphate. N-(5'-Phospho-D-1'-ribulosylformimino)-5-amino-1-(5''-phospho-D-ribosyl)-4-imidazolecarboxamide + L-Glutamine <=> D-erythro-1-(Imidazol-4-yl)glycerol 3-phosphate + 1-(5'-Phosphoribosyl)-5-amino-4-imidazolecarboxamide + L-Glutamate (R04558, EC 4.3.2.10). Catalysed by imidazole glycerol-phosphate synthase subunit HisF: hisF (EKD16_10735); imidazole glycerol-phosphate synthase subunit HisH: hisH (EKD16_10725).
6. D-erythro-1-(Imidazol-4-yl)glycerol 3-phosphate <=> 3-(Imidazol-4-yl)-2-oxopropyl phosphate. D-erythro-1-(Imidazol-4-yl)glycerol 3-phosphate <=> 3-(Imidazol-4-yl)-2-oxopropyl phosphate + H2O (R03457, EC 4.2.1.19). Catalysed by imidazoleglycerol-phosphate dehydratase: hisB (EKD16_10715).
7. 3-(Imidazol-4-yl)-2-oxopropyl phosphate <=> L-Histidinol phosphate. L-Histidinol phosphate + 2-Oxoglutarate <=> 3-(Imidazol-4-yl)-2-oxopropyl phosphate + L-Glutamate (R03243, EC 2.6.1.9). Catalysed by histidinol-phosphate aminotransferase: hisC (EKD16_10710), cobD (EKD16_18140), pat (EKD16_23970).
8. L-Histidinol phosphate <=> L-Histidinol. L-Histidinol phosphate + H2O <=> L-Histidinol + Orthophosphate (R03013, EC 3.1.3.15). Catalysed by histidinol-phosphatase: hisN (EKD16_04250).
9. L-Histidinol <=> L-Histidinal. L-Histidinol + NAD+ <=> L-Histidinal + NADH + H+ (R03012, EC 1.1.1.23). Catalysed by histidinol dehydrogenase: hisD (EKD16_10705).
10. L-Histidinal <=> L-Histidine. L-Histidinal + H2O + NAD+ <=> L-Histidine + NADH + H+ (R01163, EC 1.1.1.23). Catalysed by histidinol dehydrogenase: hisD.

Lysine biosynthesis, succinyl-DAP pathway, aspartate => lysine (module M00016, complete in this genome)
1. L-Aspartate <=> 4-Phospho-L-aspartate. ATP + L-Aspartate <=> ADP + 4-Phospho-L-aspartate (R00480, EC 2.7.2.4). Catalysed by aspartate kinase: ask (EKD16_24640).
2. 4-Phospho-L-aspartate <=> L-Aspartate 4-semialdehyde. L-Aspartate 4-semialdehyde + Orthophosphate + NADP+ <=> 4-Phospho-L-aspartate + NADPH + H+ (R02291, EC 1.2.1.11). Catalysed by aspartate-semialdehyde dehydrogenase: asd (EKD16_24635).
3. L-Aspartate 4-semialdehyde <=> (2S,4S)-4-Hydroxy-2,3,4,5-tetrahydrodipicolinate. L-Aspartate 4-semialdehyde + Pyruvate <=> (2S,4S)-4-Hydroxy-2,3,4,5-tetrahydrodipicolinate + H2O (R10147, EC 4.3.3.7). Catalysed by 4-hydroxy-tetrahydrodipicolinate synthase: dapA (EKD16_07270), araD (EKD16_15995).
4. (2S,4S)-4-Hydroxy-2,3,4,5-tetrahydrodipicolinate <=> 2,3,4,5-Tetrahydrodipicolinate. 2,3,4,5-Tetrahydrodipicolinate + NAD+ + H2O <=> (2S,4S)-4-Hydroxy-2,3,4,5-tetrahydrodipicolinate + NADH + H+ (R04198, EC 1.17.1.8). Catalysed by 4-hydroxy-tetrahydrodipicolinate reductase: dapB (EKD16_07240). Alternatively: 2,3,4,5-Tetrahydrodipicolinate + NADP+ + H2O <=> (2S,4S)-4-Hydroxy-2,3,4,5-tetrahydrodipicolinate + NADPH + H+ (R04199, EC 1.17.1.8). Catalysed by 4-hydroxy-tetrahydrodipicolinate reductase: dapB.
5. 2,3,4,5-Tetrahydrodipicolinate <=> N-Succinyl-2-L-amino-6-oxoheptanedioate. Succinyl-CoA + 2,3,4,5-Tetrahydrodipicolinate + H2O <=> CoA + N-Succinyl-2-L-amino-6-oxoheptanedioate (R04365, EC 2.3.1.117). Catalysed by 2,3,4,5-tetrahydropyridine-2,6-dicarboxylate N-succinyltransferase: dapD (EKD16_03845).
6. N-Succinyl-2-L-amino-6-oxoheptanedioate <=> N-Succinyl-LL-2,6-diaminoheptanedioate. N-Succinyl-LL-2,6-diaminoheptanedioate + 2-Oxoglutarate <=> N-Succinyl-2-L-amino-6-oxoheptanedioate + L-Glutamate (R04475, EC 2.6.1.17). Catalysed by acetylornithine/N-succinyldiaminopimelate aminotransferase: argD1 (EKD16_16565); N-succinyldiaminopimelate aminotransferase: dapC (EKD16_04455).
7. N-Succinyl-LL-2,6-diaminoheptanedioate <=> LL-2,6-Diaminoheptanedioate. N-Succinyl-LL-2,6-diaminoheptanedioate + H2O <=> Succinate + LL-2,6-Diaminoheptanedioate (R02734, EC 3.5.1.18). Catalysed by succinyl-diaminopimelate desuccinylase: dapE1 (EKD16_03850).
8. LL-2,6-Diaminoheptanedioate <=> meso-2,6-Diaminoheptanedioate (R02735, EC 5.1.1.7). Catalysed by diaminopimelate epimerase: dapF (EKD16_07440).
9. meso-2,6-Diaminoheptanedioate <=> L-Lysine. meso-2,6-Diaminoheptanedioate <=> L-Lysine + CO2 (R00451, EC 4.1.1.20). Catalysed by diaminopimelate decarboxylase: btrK (EKD16_04060), lysA (EKD16_05195).

Cobalamin biosynthesis, cobyrinate a,c-diamide => cobalamin (module M00122, complete in this genome)
1. Cob(II)yrinate a,c diamide <=> Adenosyl cobyrinate a,c diamide. 2 ATP + 2 Cob(II)yrinate a,c diamide + [Reduced NADPH---hemoprotein reductase] <=> 2 Triphosphate + 2 Adenosyl cobyrinate a,c diamide + [Oxidized NADPH---hemoprotein reductase] (R12184, EC 2.5.1.17). Catalysed by cob(I)alamin adenosyltransferase: EKD16_05310; cob(I)alamin adenosyltransferase: btuR (EKD16_18220).
2. Adenosyl cobyrinate a,c diamide <=> Adenosyl cobyrinate hexaamide. Adenosyl cobyrinate a,c diamide + 4 L-Glutamine + 4 ATP + 4 H2O <=> Adenosyl cobyrinate hexaamide + 4 L-Glutamate + 4 Orthophosphate + 4 ADP (R05225, EC 6.3.5.10). Catalysed by adenosylcobyric acid synthase: cobQ (EKD16_18640).
3. Adenosyl cobyrinate hexaamide <=> Adenosyl cobinamide. ATP + Adenosyl cobyrinate hexaamide + (R)-1-Aminopropan-2-ol <=> ADP + Orthophosphate + Adenosyl cobinamide (R07302, EC 6.3.1.10). Catalysed by adenosylcobinamide-phosphate synthase: EKD16_18635.
4. Adenosyl cobinamide <=> Adenosyl cobinamide phosphate. Adenosyl cobinamide + ATP <=> Adenosyl cobinamide phosphate + ADP (R05221, EC 2.7.1.156). Catalysed by adenosylcobinamide kinase / adenosylcobinamide-phosphate guanylyltransferase: cobU (EKD16_09890). Alternatively: Adenosyl cobinamide + GTP <=> Adenosyl cobinamide phosphate + GDP (R06558, EC 2.7.1.156). Catalysed by adenosylcobinamide kinase / adenosylcobinamide-phosphate guanylyltransferase: cobU.
* Alternative to steps 3-4: Adenosyl cobyrinate hexaamide <=> Adenosyl cobinamide phosphate. Adenosyl cobyrinate hexaamide + D-1-Aminopropan-2-ol O-phosphate + ATP <=> Adenosyl cobinamide phosphate + ADP + Orthophosphate (R06529, EC 6.3.1.10). Catalysed by adenosylcobinamide-phosphate synthase: EKD16_18635.
5. Adenosyl cobinamide phosphate <=> Adenosine-GDP-cobinamide. Adenosyl cobinamide phosphate + GTP <=> Adenosine-GDP-cobinamide + Diphosphate (R05222, EC 2.7.7.62). Catalysed by adenosylcobinamide kinase / adenosylcobinamide-phosphate guanylyltransferase: cobU.
6. New starting compound: Dimethylbenzimidazole <=> N1-(5-Phospho-alpha-D-ribosyl)-5,6-dimethylbenzimidazole. Nicotinate D-ribonucleotide + Dimethylbenzimidazole <=> Nicotinate + N1-(5-Phospho-alpha-D-ribosyl)-5,6-dimethylbenzimidazole + H+ (R04148, EC 2.4.2.21). Catalysed by nicotinate-nucleotide--dimethylbenzimidazole phosphoribosyltransferase: cobT (EKD16_18135).
7. N1-(5-Phospho-alpha-D-ribosyl)-5,6-dimethylbenzimidazole <=> alpha-Ribazole. N1-(5-Phospho-alpha-D-ribosyl)-5,6-dimethylbenzimidazole + H2O <=> alpha-Ribazole + Orthophosphate (R04594, EC 3.1.3.73). Catalysed by ribonuclease H / adenosylcobalamin/alpha-ribazole phosphatase: pspA3 (EKD16_14905).
8. Adenosine-GDP-cobinamide + alpha-Ribazole <=> Cobamide coenzyme. Cobamide coenzyme + GMP <=> Adenosine-GDP-cobinamide + alpha-Ribazole (R05223, EC 2.7.8.26). Catalysed by adenosylcobinamide-GDP ribazoletransferase: cobS (EKD16_09880).

Leucine degradation, leucine => acetoacetate + acetyl-CoA (module M00036, complete in this genome)
1. L-Leucine <=> 4-Methyl-2-oxopentanoate. L-Leucine + 2-Oxoglutarate <=> 4-Methyl-2-oxopentanoate + L-Glutamate (R01090, EC 2.6.1.42). Catalysed by branched-chain amino acid aminotransferase: ilvE1, ilvE2.
2. 4-Methyl-2-oxopentanoate + Enzyme N6-(lipoyl)lysine => [Dihydrolipoyllysine-residue (2-methylpropanoyl)transferase] S-(3-methylbutanoyl)dihydrolipoyllysine. 4-Methyl-2-oxopentanoate + Thiamin diphosphate <=> 3-Methyl-1-hydroxybutyl-ThPP + CO2 (R07601, EC 1.2.4.4). Catalysed by 2-oxoisovalerate dehydrogenase E1 component subunit alpha: bkdA1 (EKD16_01200), bkdA2 (EKD16_07190), bkdA3 (EKD16_16930); 2-oxoisovalerate dehydrogenase E1 component subunit beta: bkdB1 (EKD16_01205), bkdB2 (EKD16_07185), bkdB3 (EKD16_16935). Then: 3-Methyl-1-hydroxybutyl-ThPP + Enzyme N6-(lipoyl)lysine <=> [Dihydrolipoyllysine-residue (2-methylpropanoyl)transferase] S-(3-methylbutanoyl)dihydrolipoyllysine + Thiamin diphosphate (R07602, EC 1.2.4.4). Catalysed by 2-oxoisovalerate dehydrogenase E1 component subunit alpha: bkdA1, bkdA2, bkdA3; 2-oxoisovalerate dehydrogenase E1 component subunit beta: bkdB1, bkdB2, bkdB3.
3. [Dihydrolipoyllysine-residue (2-methylpropanoyl)transferase] S-(3-methylbutanoyl)dihydrolipoyllysine <=> 3-Methylbutanoyl-CoA + Enzyme N6-(dihydrolipoyl)lysine. 3-Methylbutanoyl-CoA + Enzyme N6-(dihydrolipoyl)lysine <=> CoA + [Dihydrolipoyllysine-residue (2-methylpropanoyl)transferase] S-(3-methylbutanoyl)dihydrolipoyllysine (R04097, EC 2.3.1.168). Catalysed by 2-oxoisovalerate dehydrogenase E2 component (dihydrolipoyl transacylase): pdhC1 (EKD16_01210), bkdC2 (EKD16_16940).
4. Enzyme N6-(dihydrolipoyl)lysine <=> Enzyme N6-(lipoyl)lysine. Reaction R07618 (lpd), as in step 6 of module M00009.
5. From the product of step 3: 3-Methylbutanoyl-CoA <=> 3-Methylcrotonyl-CoA. 3-Methylbutanoyl-CoA + FAD <=> 3-Methylcrotonyl-CoA + FADH2 (R04095, EC 1.3.8.7). Catalysed by acyl-CoA dehydrogenase: acrC3 (EKD16_04790), mmgC5 (EKD16_15335), bbsG (EKD16_20695).
6. 3-Methylcrotonyl-CoA <=> 3-Methylglutaconyl-CoA. ATP + 3-Methylcrotonyl-CoA + HCO3- <=> ADP + Orthophosphate + 3-Methylglutaconyl-CoA (R04138, EC 6.4.1.4). Catalysed by 3-methylcrotonyl-CoA carboxylase alpha subunit: accA1 (EKD16_09535); 3-methylcrotonyl-CoA carboxylase beta subunit: EKD16_09540.
7. 3-Methylglutaconyl-CoA <=> (S)-3-Hydroxy-3-methylglutaryl-CoA. (S)-3-Hydroxy-3-methylglutaryl-CoA <=> 3-Methylglutaconyl-CoA + H2O (R02085, EC 4.2.1.18). Catalysed by methylglutaconyl-CoA hydratase: fadB2 (EKD16_17390).
8. (S)-3-Hydroxy-3-methylglutaryl-CoA <=> Acetoacetate. (S)-3-Hydroxy-3-methylglutaryl-CoA <=> Acetyl-CoA + Acetoacetate (R01360, EC 4.1.3.4). Catalysed by hydroxymethylglutaryl-CoA lyase: yngG (EKD16_11055).

Gluconeogenesis, oxaloacetate => fructose-6P (module M00003, complete in this genome)
1. Oxaloacetate <=> Phosphoenolpyruvate. GTP + Oxaloacetate <=> GDP + Phosphoenolpyruvate + CO2 (R00431, EC 4.1.1.32). Catalysed by phosphoenolpyruvate carboxykinase (GTP): pckG (EKD16_20685). Alternatively: ITP + Oxaloacetate <=> IDP + Phosphoenolpyruvate + CO2 (R00726, EC 4.1.1.32). Catalysed by phosphoenolpyruvate carboxykinase (GTP): pckG.
2. Phosphoenolpyruvate <=> 2-Phospho-D-glycerate. Reaction R00658 (eno), as in step 9 of module M00001.
3. 2-Phospho-D-glycerate <=> 3-Phospho-D-glycerate. Reaction R01518 (gpmA), as in step 8 of module M00001.
4. 3-Phospho-D-glycerate <=> 3-Phospho-D-glyceroyl phosphate. Reaction R01512 (pgk), as in step 7 of module M00001.
5. 3-Phospho-D-glyceroyl phosphate <=> D-Glyceraldehyde 3-phosphate. Reaction R01061 (gap2), as in step 6 of module M00001.
6. D-Glyceraldehyde 3-phosphate <=> Glycerone phosphate. Reaction R01015 (tpiA), as in step 5 of module M00001.
7. Glycerone phosphate + D-Glyceraldehyde 3-phosphate <=> D-Fructose 1,6-bisphosphate. Reaction R01068 (fba), as in step 4 of module M00001.
8. D-Fructose 1,6-bisphosphate <=> D-Fructose 6-phosphate. D-Fructose 1,6-bisphosphate + H2O <=> D-Fructose 6-phosphate + Orthophosphate (R00762, EC 3.1.3.11). Catalysed by fructose-1,6-bisphosphatase II: glpX (EKD16_03505).

C5 isoprenoid biosynthesis, non-mevalonate pathway (module M00096, complete in this genome)
1. D-Glyceraldehyde 3-phosphate + Pyruvate <=> 1-Deoxy-D-xylulose 5-phosphate. Pyruvate + D-Glyceraldehyde 3-phosphate <=> 1-Deoxy-D-xylulose 5-phosphate + CO2 (R05636, EC 2.2.1.7). Catalysed by 1-deoxy-D-xylulose-5-phosphate synthase: dxs1 (EKD16_14645), dxs2 (EKD16_15005).
2. 1-Deoxy-D-xylulose 5-phosphate <=> 2-C-Methyl-D-erythritol 4-phosphate. 2-C-Methyl-D-erythritol 4-phosphate + NADP+ <=> 1-Deoxy-D-xylulose 5-phosphate + NADPH + H+ (R05688, EC 1.1.1.267). Catalysed by 1-deoxy-D-xylulose-5-phosphate reductoisomerase: dxr (EKD16_19325).
3. 2-C-Methyl-D-erythritol 4-phosphate <=> 4-(Cytidine 5'-diphospho)-2-C-methyl-D-erythritol. 2-C-Methyl-D-erythritol 4-phosphate + CTP <=> 4-(Cytidine 5'-diphospho)-2-C-methyl-D-erythritol + Diphosphate (R05633, EC 2.7.7.60). Catalysed by 2-C-methyl-D-erythritol 4-phosphate cytidylyltransferase: ispD2 (EKD16_03260).
4. 4-(Cytidine 5'-diphospho)-2-C-methyl-D-erythritol <=> 2-Phospho-4-(cytidine 5'-diphospho)-2-C-methyl-D-erythritol. 4-(Cytidine 5'-diphospho)-2-C-methyl-D-erythritol + ATP <=> 2-Phospho-4-(cytidine 5'-diphospho)-2-C-methyl-D-erythritol + ADP (R05634, EC 2.7.1.148). Catalysed by 4-diphosphocytidyl-2-C-methyl-D-erythritol kinase: ispE (EKD16_20395).
5. 2-Phospho-4-(cytidine 5'-diphospho)-2-C-methyl-D-erythritol <=> 2-C-Methyl-D-erythritol 2,4-cyclodiphosphate. 2-Phospho-4-(cytidine 5'-diphospho)-2-C-methyl-D-erythritol <=> 2-C-Methyl-D-erythritol 2,4-cyclodiphosphate + CMP (R05637, EC 4.6.1.12). Catalysed by 2-C-methyl-D-erythritol 2,4-cyclodiphosphate synthase: ispF (EKD16_01925).
6. 2-C-Methyl-D-erythritol 2,4-cyclodiphosphate <=> 1-Hydroxy-2-methyl-2-butenyl 4-diphosphate. 2-C-Methyl-D-erythritol 2,4-cyclodiphosphate + 2 Reduced ferredoxin <=> 1-Hydroxy-2-methyl-2-butenyl 4-diphosphate + H2O + 2 Oxidized ferredoxin (R08689, EC 1.17.7.1). Catalysed by (E)-4-hydroxy-3-methylbut-2-enyl-diphosphate synthase: ispG (EKD16_19315). Alternatively: 1-Hydroxy-2-methyl-2-butenyl 4-diphosphate + H2O + Oxidized flavodoxin <=> 2-C-Methyl-D-erythritol 2,4-cyclodiphosphate + Reduced flavodoxin (R10859, EC 1.17.7.3). Catalysed by (E)-4-hydroxy-3-methylbut-2-enyl-diphosphate synthase: ispG.
7. 1-Hydroxy-2-methyl-2-butenyl 4-diphosphate <=> Isopentenyl diphosphate. 1-Hydroxy-2-methyl-2-butenyl 4-diphosphate + 2 Reduced ferredoxin + 2 H+ <=> Isopentenyl diphosphate + 2 Oxidized ferredoxin + H2O (R05884, EC 1.17.7.4). Catalysed by 4-hydroxy-3-methylbut-2-en-1-yl diphosphate reductase: ispH1 (EKD16_03515), ispH2 (EKD16_15010).
